AGORA2 Eisenbergiella nov ERR2221109: Urea cycle
Organism: Eisenbergiella nov ERR2221109
5 reactions and 5 genes.

1. N-acetylglutamate synthase, EC 2.3.1.1
   Acetyl-CoA + L-glutamate => N-acetyl-L-glutamate(2-) + Coenzyme A + proton  (cytosol)
   Genes: ERR2221109.contigs.RAST.CDS.3982
   MetaNetX MNXR30582

2. N-acetyl-g-glutamyl-phosphate reductase, EC 1.2.1.38
   2-acetamido-5-oxopentanoate + Nicotinamide adenine dinucleotide phosphate + hydrogenphosphate <=> N-acetyl-L-gamma-glutamyl phosphate(3-) + proton + Nicotinamide adenine dinucleotide phosphate - reduced  (cytosol)
   Genes: ERR2221109.contigs.RAST.CDS.3976
   MetaNetX MNXR571

3. Arginase, EC 3.5.3.1
   L-arginine + Water => Ornithine + Urea  (cytosol)
   Genes: ERR2221109.contigs.RAST.CDS.4092
   Rhea 20572; KEGG R00551; MetaNetX MNXR95945

4. ornithine carbamoyltransferase, EC 2.1.3.3
   Carbamoyl phosphate + Ornithine <=> L-citrulline + proton + hydrogenphosphate  (cytosol)
   Genes: ERR2221109.contigs.RAST.CDS.3777 or ERR2221109.contigs.RAST.CDS.6211
   MetaNetX MNXR51003

5. L-Glutamate 5-Semialdehyde Dehydratase (Spontaneous)
   L-Glutamate 5-semialdehyde => 1-Pyrroline-5-carboxylate + Water + proton  (cytosol)
   Rhea 28237; KEGG R03314; MetaNetX MNXR99897